# Biosynthesis of cofactors - Neophocaena asiaeorientalis asiaeorientalis (Yangtze finless porpoise)
KEGG pathway nasi01240
Organism: Neophocaena asiaeorientalis asiaeorientalis (Yangtze finless porpoise) (Eukaryotes > Animals > Mammals > Artiodactyla)
Derived from the reference map by orthology, which does not show that the pathway is active here.
Class: Pathway map

[Heme biosynthesis, animals and fungi, glycine => heme (module M00868, complete in this genome)]
Step 1: Glycine => 5-Aminolevulinate. Succinyl-CoA + Glycine <=> 5-Aminolevulinate + CoA + CO2 (R00830, EC 2.3.1.37). Catalysed by 5-aminolevulinate synthase: ALAS1 (112400588), ALAS2 (112414613).
Step 2: 5-Aminolevulinate => Porphobilinogen. 2 5-Aminolevulinate <=> Porphobilinogen + 2 H2O (R00036, EC 4.2.1.24). Catalysed by porphobilinogen synthase: ALAD (112411512).
Step 3: Porphobilinogen => Hydroxymethylbilane. 4 Porphobilinogen + H2O <=> Hydroxymethylbilane + 4 Ammonia (R00084, EC 2.5.1.61). Catalysed by hydroxymethylbilane synthase: HMBS (112404013).
Step 4: Hydroxymethylbilane => Uroporphyrinogen III. Hydroxymethylbilane <=> Uroporphyrinogen III + H2O (R03165, EC 4.2.1.75). Catalysed by uroporphyrinogen-III synthase: UROS (112403847).
Step 5: Uroporphyrinogen III => Coproporphyrinogen III. Uroporphyrinogen III <=> Coproporphyrinogen III + 4 CO2 (R03197, EC 4.1.1.37). Catalysed by uroporphyrinogen decarboxylase: UROD (112411682).
Step 6: Coproporphyrinogen III => Protoporphyrinogen IX. Coproporphyrinogen III + Oxygen <=> Protoporphyrinogen IX + 2 CO2 + 2 H2O (R03220, EC 1.3.3.3). Catalysed by coproporphyrinogen III oxidase: CPOX (112409270).
Step 7: Protoporphyrinogen IX => Protoporphyrin. Protoporphyrinogen IX + 3 Oxygen <=> Protoporphyrin + 3 Hydrogen peroxide (R03222, EC 1.3.3.4). Catalysed by protoporphyrinogen/coproporphyrinogen III oxidase: PPOX (112407980).
Step 8: Protoporphyrin => Heme. Protoporphyrin + Fe2+ <=> Heme + 2 H+ (R00310, EC 4.98.1.1). Catalysed by protoporphyrin/coproporphyrin ferrochelatase: FECH (112406174).

[NAD biosynthesis, tryptophan => quinolinate => NAD (module M00912, complete in this genome)]
Step 1: L-Tryptophan => L-Formylkynurenine. L-Tryptophan + Oxygen <=> L-Formylkynurenine (R00678, EC 1.13.11.11, 1.13.11.52). Catalysed by tryptophan 2,3-dioxygenase: TDO2 (112400401); indoleamine 2,3-dioxygenase: IDO1 (112413103), IDO2 (112413205).
Step 2: L-Formylkynurenine => L-Kynurenine. L-Formylkynurenine + H2O <=> Formate + L-Kynurenine (R01959, EC 3.5.1.9). Catalysed by arylformamidase: AFMID (112410441).
Step 3: L-Kynurenine => 3-Hydroxy-L-kynurenine. L-Kynurenine + Oxygen + NADPH + H+ <=> 3-Hydroxy-L-kynurenine + NADP+ + H2O (R01960, EC 1.14.13.9). Catalysed by kynurenine 3-monooxygenase: KMO (112396692).
Step 4: 3-Hydroxy-L-kynurenine => 3-Hydroxyanthranilate. 3-Hydroxy-L-kynurenine + H2O <=> 3-Hydroxyanthranilate + L-Alanine (R02668, EC 3.7.1.3). Catalysed by kynureninase: KYNU (112399117).
Step 5: 3-Hydroxyanthranilate => 2-Amino-3-carboxymuconate semialdehyde. 3-Hydroxyanthranilate + Oxygen <=> 2-Amino-3-carboxymuconate semialdehyde (R02665, EC 1.13.11.6). Catalysed by 3-hydroxyanthranilate 3,4-dioxygenase: HAAO (112405200).
Step 6: 2-Amino-3-carboxymuconate semialdehyde => Quinolinate. Quinolinate + H2O <=> 2-Amino-3-carboxymuconate semialdehyde (R04293). Non-enzymatic.
Step 7: Quinolinate => Nicotinate D-ribonucleotide. Nicotinate D-ribonucleotide + Diphosphate + CO2 <=> Quinolinate + 5-Phospho-alpha-D-ribose 1-diphosphate (R03348, EC 2.4.2.19). Catalysed by nicotinate-nucleotide pyrophosphorylase (carboxylating): QPRT (112399353).
Step 8: Nicotinate D-ribonucleotide => Deamino-NAD+. ATP + Nicotinate D-ribonucleotide <=> Diphosphate + Deamino-NAD+ (R03005, EC 2.7.7.1, 2.7.7.18). Catalysed by nicotinamide mononucleotide adenylyltransferase: NMNAT2 (112391170), NMNAT1 (112402715), NMNAT3 (112415873).
Step 9: Deamino-NAD+ => NAD+. ATP + Deamino-NAD+ + L-Glutamine + H2O <=> AMP + Diphosphate + NAD+ + L-Glutamate (R00257, EC 6.3.5.1). Catalysed by NAD+ synthase (glutamine-hydrolysing): NADSYN1 (112402145).

[Ubiquinone biosynthesis, eukaryotes, 4-hydroxybenzoate + polyprenyl-PP => ubiquinone (module M00128, complete in this genome)]
Step 1: 4-Hydroxybenzoate + all-trans-Polyprenyl diphosphate => 4-Hydroxy-3-polyprenylbenzoate. all-trans-Polyprenyl diphosphate + 4-Hydroxybenzoate <=> 4-Hydroxy-3-polyprenylbenzoate + Diphosphate (R05000, EC 2.5.1.39). Catalysed by 4-hydroxybenzoate polyprenyltransferase: 112394244, COQ2 (112406880).
Step 2: 4-Hydroxy-3-polyprenylbenzoate => 3,4-Dihydroxy-5-polyprenylbenzoate. 4-Hydroxy-3-polyprenylbenzoate + 2 Reduced [2Fe-2S] ferredoxin + Oxygen + 2 H+ <=> 3,4-Dihydroxy-5-polyprenylbenzoate + 2 Oxidized [2Fe-2S] ferredoxin + H2O (R08770, EC 1.14.15.45). Catalysed by 4-hydroxy-3-polyprenylbenzoate 5-hydroxylase / 2-methoxy-6-polyprenylphenol 4-hydroxylase: COQ6 (112394929).
Step 3: 3,4-Dihydroxy-5-polyprenylbenzoate => 3-Methoxy-4-hydroxy-5-polyprenylbenzoate. 3,4-Dihydroxy-5-polyprenylbenzoate + S-Adenosyl-L-methionine <=> 3-Methoxy-4-hydroxy-5-polyprenylbenzoate + S-Adenosyl-L-homocysteine (R08771, EC 2.1.1.114). Catalysed by polyprenyldihydroxybenzoate methyltransferase / 3-demethylubiquinol 3-O-methyltransferase: COQ3 (112409317).
Step 4: 3-Methoxy-4-hydroxy-5-polyprenylbenzoate => 2-Polyprenyl-6-methoxyphenol. 3-Methoxy-4-hydroxy-5-polyprenylbenzoate <=> 2-Polyprenyl-6-methoxyphenol + CO2 (R08772, EC 4.1.1.130). Catalysed by 4-hydroxy-3-methoxy-5-polyprenylbenzoate decarboxylase: COQ4 (112411290).
Step 5: 2-Polyprenyl-6-methoxyphenol => 2-Methoxy-6-all-trans-polyprenyl-1,4-benzoquinol. 2-Polyprenyl-6-methoxyphenol + 2 Reduced [2Fe-2S] ferredoxin + Oxygen + 2 H+ <=> 2-Methoxy-6-all-trans-polyprenyl-1,4-benzoquinol + 2 Oxidized [2Fe-2S] ferredoxin + H2O (R13426, EC 1.14.15.46). Catalysed by 4-hydroxy-3-polyprenylbenzoate 5-hydroxylase / 2-methoxy-6-polyprenylphenol 4-hydroxylase: COQ6.
Step 6: 2-Methoxy-6-all-trans-polyprenyl-1,4-benzoquinol => 5-Methoxy-2-methyl-3-(all-trans-polyprenyl)benzene-1,4-diol. S-Adenosyl-L-methionine + 2-Methoxy-6-all-trans-polyprenyl-1,4-benzoquinol <=> S-Adenosyl-L-homocysteine + 5-Methoxy-2-methyl-3-(all-trans-polyprenyl)benzene-1,4-diol (R09737, EC 2.1.1.201). Catalysed by 2-methoxy-6-polyprenyl-1,4-benzoquinol methylase: COQ5 (112397376).
Step 7: 5-Methoxy-2-methyl-3-(all-trans-polyprenyl)benzene-1,4-diol => 2-Polyprenyl-3-methyl-6-methoxy-1,4-benzoquinone. Reaction R13456. No gene is listed for this step.
Step 8: 2-Polyprenyl-3-methyl-6-methoxy-1,4-benzoquinone => 2-Polyprenyl-3-methyl-5-hydroxy-6-methoxy-1,4-benzoquinone. 2-Polyprenyl-3-methyl-6-methoxy-1,4-benzoquinone + NADH + Oxygen <=> 2-Polyprenyl-3-methyl-5-hydroxy-6-methoxy-1,4-benzoquinone + NAD+ + H2O (R13408, EC 1.14.13.253). Catalysed by 3-demethoxyubiquinone 3-hydroxylase (NADH): COQ7 (112399161).
Step 9: 2-Polyprenyl-3-methyl-5-hydroxy-6-methoxy-1,4-benzoquinone => Ubiquinone. 2-Polyprenyl-3-methyl-5-hydroxy-6-methoxy-1,4-benzoquinone + S-Adenosyl-L-methionine <=> Ubiquinone + S-Adenosyl-L-homocysteine (R08781, EC 2.1.1.64). Catalysed by polyprenyldihydroxybenzoate methyltransferase / 3-demethylubiquinol 3-O-methyltransferase: COQ3.

[Ascorbate biosynthesis, animals, glucose-1P => ascorbate (module M00129, complete in this genome)]
Step 1: D-Glucose 1-phosphate => UDP-glucose. UTP + D-Glucose 1-phosphate <=> Diphosphate + UDP-glucose (R00289, EC 2.7.7.9). Catalysed by UTP--glucose-1-phosphate uridylyltransferase: UGP2 (112404891).
Step 2: UDP-glucose => UDP-glucuronate. UDP-glucose + H2O + 2 NAD+ <=> UDP-glucuronate + 2 NADH + 2 H+ (R00286, EC 1.1.1.22). Catalysed by UDPglucose 6-dehydrogenase: UGDH (112390655).
Step 3: UDP-glucuronate => beta-D-Glucuronoside. UDP-glucuronate + ROH <=> UDP + beta-D-Glucuronoside (R01383, EC 2.4.1.17). Catalysed by glucuronosyltransferase: 112397401, 112397404, 112397411, 112404710.
Step 4: beta-D-Glucuronoside => D-Glucuronate. H2O + beta-D-Glucuronoside <=> D-Glucuronate + Alcohol (R01478, EC 3.2.1.31). Catalysed by beta-glucuronidase: GUSB (112399203).
Step 5: D-Glucuronate => L-Gulonate. L-Gulonate + NADP+ <=> D-Glucuronate + NADPH + H+ (R01481, EC 1.1.1.2). Catalysed by alcohol dehydrogenase (NADP+): AKR1A1 (112400437).
Step 6: L-Gulonate => L-Gulono-1,4-lactone. L-Gulono-1,4-lactone + H2O <=> L-Gulonate (R02933, EC 3.1.1.17). Catalysed by gluconolactonase: RGN (112398811).
Step 7: L-Gulono-1,4-lactone => Ascorbate. L-Gulono-1,4-lactone + Oxygen <=> L-xylo-Hexulonolactone + Hydrogen peroxide (R03184, EC 1.1.3.8). Catalysed by L-gulonolactone oxidase: 112414983. Then: Ascorbate <=> L-xylo-Hexulonolactone (R00647). Non-enzymatic. Alternatively: L-Gulono-1,4-lactone + Oxygen <=> Ascorbate + Hydrogen peroxide (R10053, EC 1.1.3.8). Catalysed by L-gulonolactone oxidase: 112414983.

[Adenine ribonucleotide biosynthesis, IMP => ADP,ATP (module M00049, complete in this genome)]
Step 1: IMP => N6-(1,2-Dicarboxyethyl)-AMP. GTP + IMP + L-Aspartate <=> GDP + Orthophosphate + N6-(1,2-Dicarboxyethyl)-AMP (R01135, EC 6.3.4.4). Catalysed by adenylosuccinate synthase: ADSS2 (112405879), ADSS1 (112409415).
Step 2: N6-(1,2-Dicarboxyethyl)-AMP => AMP. N6-(1,2-Dicarboxyethyl)-AMP <=> Fumarate + AMP (R01083, EC 4.3.2.2). Catalysed by adenylosuccinate lyase: ADSL (112394687).
Step 3: AMP => ADP. ATP + AMP <=> 2 ADP (R00127, EC 2.7.4.3). Catalysed by adenylate kinase: AK5 (112392735), 112400307, AK7 (112409329), AK1 (112411413), AK8 (112411475), AK4 (112412966), AK2 (112413339); adenylate kinase: AK6 (112407046); adenylate/nucleoside-diphosphate kinase: AK9 (112406830). Alternatively: Nucleoside triphosphate + AMP <=> NDP + ADP (R00333, EC 2.7.4.10). Catalysed by nucleoside-triphosphate--adenylate kinase: AK3 (112392483).
Step 4: ADP => ATP. ATP + NDP <=> ADP + Nucleoside triphosphate (R00331, EC 2.7.4.6). Catalysed by nucleoside-diphosphate kinase: NME7 (112398036), NME6 (112403792), NME2 (112403989), 112403992, NME4 (112409334); adenylate/nucleoside-diphosphate kinase: AK9.

[Pyrimidine ribonucleotide biosynthesis, UMP => UDP/UTP,CDP/CTP (module M00052, complete in this genome)]
Step 1: UMP <=> UDP. ATP + UMP <=> ADP + UDP (R00158, EC 2.7.4.14). Catalysed by UMP-CMP kinase: CMPK1 (112395908); UMP-CMP kinase 2, mitochondrial: CMPK2 (112394794).
Step 2: UDP <=> UTP. ATP + UDP <=> ADP + UTP (R00156, EC 2.7.4.6). Catalysed by nucleoside-diphosphate kinase: NME7, NME6, NME2, 112403992, NME4; adenylate/nucleoside-diphosphate kinase: AK9.
Step 3: UTP => CTP. ATP + UTP + Ammonia <=> ADP + Orthophosphate + CTP (R00571, EC 6.3.4.2). Catalysed by CTP synthase: CTPS1 (112395582), CTPS2 (112396531). Alternatively: ATP + UTP + L-Glutamine + H2O <=> ADP + Orthophosphate + CTP + L-Glutamate (R00573, EC 6.3.4.2). Catalysed by CTP synthase: CTPS1, CTPS2.
Step 4: CTP <=> CDP. ATP + CDP <=> ADP + CTP (R00570, EC 2.7.4.6). Catalysed by nucleoside-diphosphate kinase: NME7, NME6, NME2, 112403992, NME4; adenylate/nucleoside-diphosphate kinase: AK9.

[C1-unit interconversion, eukaryotes (module M00141, complete in this genome)]
Step 1: Tetrahydrofolate => 5,10-Methylenetetrahydrofolate. 5,10-Methylenetetrahydrofolate + Glycine + H2O <=> Tetrahydrofolate + L-Serine (R00945, EC 2.1.2.1). Catalysed by glycine hydroxymethyltransferase: SHMT2 (112394283), SHMT1 (112405407).
Step 2: 5,10-Methylenetetrahydrofolate <=> 5,10-Methenyltetrahydrofolate. 5,10-Methylenetetrahydrofolate + NADP+ <=> 5,10-Methenyltetrahydrofolate + NADPH (R01220, EC 1.5.1.5). Catalysed by methylenetetrahydrofolate dehydrogenase (NADP+) / methenyltetrahydrofolate cyclohydrolase / formyltetrahydrofolate synthetase: MTHFD1 (112403403). Alternatively: 5,10-Methylenetetrahydrofolate + NAD+ <=> 5,10-Methenyltetrahydrofolate + NADH (R01218, EC 1.5.1.15). Catalysed by methylenetetrahydrofolate dehydrogenase(NAD+) / 5,10-methenyltetrahydrofolate cyclohydrolase: MTHFD2L (112405685), MTHFD2 (112413656).
Step 3: 5,10-Methenyltetrahydrofolate <=> 10-Formyltetrahydrofolate. 5,10-Methenyltetrahydrofolate + H2O <=> 10-Formyltetrahydrofolate + H+ (R01655, EC 3.5.4.9). Catalysed by methylenetetrahydrofolate dehydrogenase (NADP+) / methenyltetrahydrofolate cyclohydrolase / formyltetrahydrofolate synthetase: MTHFD1; methylenetetrahydrofolate dehydrogenase(NAD+) / 5,10-methenyltetrahydrofolate cyclohydrolase: MTHFD2L, MTHFD2.
Step 4: 10-Formyltetrahydrofolate => Tetrahydrofolate. Tetrahydrofolate + Formate + ATP <=> ADP + Orthophosphate + 10-Formyltetrahydrofolate (R00943, EC 6.3.4.3). Catalysed by methylenetetrahydrofolate dehydrogenase (NADP+) / methenyltetrahydrofolate cyclohydrolase / formyltetrahydrofolate synthetase: MTHFD1; monofunctional C1-tetrahydrofolate synthase, mitochondrial: MTHFD1L (112401650).

[Coenzyme A biosynthesis, pantothenate => CoA (module M00120, complete in this genome)]
Step 1: Pantothenate => D-4'-Phosphopantothenate. ATP + Pantothenate <=> ADP + D-4'-Phosphopantothenate (R03018, EC 2.7.1.33). Catalysed by type II pantothenate kinase: PANK2 (112398591), PANK1 (112399599), PANK3 (112405077).
Step 2: D-4'-Phosphopantothenate => (R)-4'-Phosphopantothenoyl-L-cysteine. ATP + D-4'-Phosphopantothenate + L-Cysteine <=> AMP + Diphosphate + (R)-4'-Phosphopantothenoyl-L-cysteine (R04230, EC 6.3.2.51). Catalysed by phosphopantothenate---cysteine ligase (ATP): PPCS (112399552).
Step 3: (R)-4'-Phosphopantothenoyl-L-cysteine => Pantetheine 4'-phosphate. (R)-4'-Phosphopantothenoyl-L-cysteine <=> Pantetheine 4'-phosphate + CO2 (R03269, EC 4.1.1.36). Catalysed by phosphopantothenoylcysteine decarboxylase: PPCDC (112410892).
Step 4: Pantetheine 4'-phosphate => Dephospho-CoA. ATP + Pantetheine 4'-phosphate <=> Diphosphate + Dephospho-CoA (R03035, EC 2.7.7.3). Catalysed by phosphopantetheine adenylyltransferase / dephospho-CoA kinase: COASY (112400155).
Step 5: Dephospho-CoA => CoA. ATP + Dephospho-CoA <=> ADP + CoA (R00130, EC 2.7.1.24). Catalysed by phosphopantetheine adenylyltransferase / dephospho-CoA kinase: COASY.

[Molybdenum cofactor biosynthesis, GTP => molybdenum cofactor (module M00880, complete in this genome)]
Step 1: GTP => (8S)-3',8-Cyclo-7,8-dihydroguanosine 5'-triphosphate. GTP + S-Adenosyl-L-methionine + Reduced acceptor <=> (8S)-3',8-Cyclo-7,8-dihydroguanosine 5'-triphosphate + 5'-Deoxyadenosine + L-Methionine + Acceptor (R09394, EC 4.1.99.22). Catalysed by GTP 3',8-cyclase / cyclic pyranopterin monophosphate synthase: MOCS1 (112413949).
Step 2: (8S)-3',8-Cyclo-7,8-dihydroguanosine 5'-triphosphate => Precursor Z. (8S)-3',8-Cyclo-7,8-dihydroguanosine 5'-triphosphate + H2O <=> Precursor Z + Diphosphate (R11372, EC 4.6.1.17). Catalysed by GTP 3',8-cyclase / cyclic pyranopterin monophosphate synthase: MOCS1.
Step 3: Precursor Z => Molybdopterin. Precursor Z + 2 Thiocarboxy-[sulfur-carrier protein] <=> Molybdopterin + 2 Sulfur-carrier protein (R09395, EC 2.8.1.12). Catalysed by molybdopterin synthase catalytic subunit: MOCS2 (112396552).
Step 4: Molybdopterin => Adenylated molybdopterin. ATP + Molybdopterin <=> Diphosphate + Adenylated molybdopterin (R09726, EC 2.7.7.75). Catalysed by gephyrin: GPHN (112401177).
Step 5: Adenylated molybdopterin => Molybdoenzyme molybdenum cofactor. Adenylated molybdopterin + Molybdate <=> Molybdoenzyme molybdenum cofactor + AMP + H2O (R09735, EC 2.10.1.1). Catalysed by gephyrin: GPHN.

[Lipoic acid biosynthesis, animals and bacteria, octanoyl-ACP => dihydrolipoyl-H => dihydrolipoyl-E2 (module M00883, complete in this genome)]
Step 1: Octanoyl-[acp] => [Glycine cleavage system H]-N6-octanoyl-L-lysine. Octanoyl-[acp] + Glycine cleavage system H <=> [Glycine cleavage system H]-N6-octanoyl-L-lysine + Acyl-carrier protein (R12428, EC 2.3.1.181). Catalysed by lipoyl(octanoyl) transferase 2: LIPT2 (112411107).
Step 2: [Glycine cleavage system H]-N6-octanoyl-L-lysine => Dihydrolipoylprotein. [Glycine cleavage system H]-N6-octanoyl-L-lysine + [Fe-S] cluster scaffold protein carrying a [4Fe-4S]2+ cluster + 2 S-Adenosyl-L-methionine + 2 Reduced [2Fe-2S] ferredoxin + 8 H+ <=> Dihydrolipoylprotein + [Fe-S] cluster scaffold protein + 2 Hydrogen sulfide + 4 Fe2+ + 2 L-Methionine + 2 5'-Deoxyadenosine + 2 Oxidized [2Fe-2S] ferredoxin (R12424, EC 2.8.1.8). Catalysed by lipoyl synthase: LIAS (112390656).
Step 3: Dihydrolipoylprotein => Enzyme N6-(dihydrolipoyl)lysine. Dihydrolipoylprotein + Lipoyl-carrier protein E2 <=> Glycine cleavage system H + Enzyme N6-(dihydrolipoyl)lysine (R12432, EC 2.3.1.204). Catalysed by lipoyltransferase 1: LIPT1 (112398958).

[Glutathione biosynthesis, glutamate => glutathione (module M00118, complete in this genome)]
Step 1: L-Glutamate => gamma-L-Glutamyl-L-cysteine. ATP + L-Glutamate + L-Cysteine <=> ADP + Orthophosphate + gamma-L-Glutamyl-L-cysteine (R00894, EC 6.3.2.2). Catalysed by glutamate---cysteine ligase catalytic subunit: GCLC (112413989); glutamate---cysteine ligase regulatory subunit: GCLM (112403645).
Step 2: gamma-L-Glutamyl-L-cysteine => Glutathione. ATP + gamma-L-Glutamyl-L-cysteine + Glycine <=> ADP + Orthophosphate + Glutathione (R00497, EC 6.3.2.3). Catalysed by glutathione synthase: GSS (112398398).

[De novo pyrimidine biosynthesis, glutamine (+ PRPP) => UMP (module M00051, partly present)]
Step 1: L-Glutamine => Carbamoyl phosphate. 2 ATP + L-Glutamine + HCO3- + H2O <=> 2 ADP + Orthophosphate + L-Glutamate + Carbamoyl phosphate (R00575, EC 6.3.5.5). Catalysed by carbamoyl-phosphate synthase / aspartate carbamoyltransferase / dihydroorotase: CAD (112412797).
Step 2: Carbamoyl phosphate => N-Carbamoyl-L-aspartate. Carbamoyl phosphate + L-Aspartate <=> Orthophosphate + N-Carbamoyl-L-aspartate (R01397, EC 2.1.3.2). Catalysed by carbamoyl-phosphate synthase / aspartate carbamoyltransferase / dihydroorotase: CAD.
Step 3: N-Carbamoyl-L-aspartate => (S)-Dihydroorotate. (S)-Dihydroorotate + H2O <=> N-Carbamoyl-L-aspartate (R01993, EC 3.5.2.3). Catalysed by carbamoyl-phosphate synthase / aspartate carbamoyltransferase / dihydroorotase: CAD.
Step 4: (S)-Dihydroorotate => Orotate. (S)-Dihydroorotate + Quinone <=> Orotate + Hydroquinone (R01868, EC 1.3.5.2). Catalysed by dihydroorotate dehydrogenase: DHODH (112393508).
Step 5: Orotate + 5-Phospho-alpha-D-ribose 1-diphosphate => Orotidine 5'-phosphate. Orotidine 5'-phosphate + Diphosphate <=> Orotate + 5-Phospho-alpha-D-ribose 1-diphosphate (R01870, EC 2.4.2.10). Catalysed by uridine monophosphate synthetase: UMPS (112407277).
Step 6: Orotidine 5'-phosphate => UMP. Orotidine 5'-phosphate <=> UMP + CO2 (R00965, EC 4.1.1.23). Catalysed by uridine monophosphate synthetase: UMPS.

[Heme biosynthesis, bacteria, glutamyl-tRNA => coproporphyrin III => heme (module M00926, partly present)]
Step 1: L-Glutamyl-tRNA(Glu) => (S)-4-Amino-5-oxopentanoate. Reaction R04109. No gene is listed for this step.
Step 2: (S)-4-Amino-5-oxopentanoate => 5-Aminolevulinate. Reaction R02272. No gene is listed for this step.
Step 3: 5-Aminolevulinate => Porphobilinogen. Reaction R00036 (ALAD), as in step 2 of module M00868.
Step 4: Porphobilinogen => Hydroxymethylbilane. Reaction R00084 (HMBS), as in step 3 of module M00868.
Step 5: Hydroxymethylbilane => Uroporphyrinogen III. Reaction R03165 (UROS), as in step 4 of module M00868.
Step 6: Uroporphyrinogen III => Coproporphyrinogen III. Reaction R03197 (UROD), as in step 5 of module M00868.
Step 7: Coproporphyrinogen III => Coproporphyrin III. Coproporphyrinogen III + 3 Oxygen <=> Coproporphyrin III + 3 Hydrogen peroxide (R04178, EC 1.3.3.15). Catalysed by protoporphyrinogen/coproporphyrinogen III oxidase: PPOX.
Step 8: Coproporphyrin III => Fe-coproporphyrin III. Fe-coproporphyrin III + 2 H+ <=> Coproporphyrin III + Fe2+ (R11329, EC 4.99.1.9). Catalysed by protoporphyrin/coproporphyrin ferrochelatase: FECH.
Step 9: Fe-coproporphyrin III => Heme. Reaction R11522. No gene is listed for this step.

[NAD biosynthesis, aspartate => quinolinate => NAD (module M00115, partly present)]
Step 1: L-Aspartate => Iminoaspartate. L-Aspartate + NAD+ <=> Iminoaspartate + NADH + H+ (R07410, EC 1.4.1.21). Catalysed by aspartate dehydrogenase: ASPDH (112415489). Alternatively: L-Aspartate + NADP+ <=> Iminoaspartate + NADPH + H+ (R07407, EC 1.4.1.21). Catalysed by aspartate dehydrogenase: ASPDH.
Step 2: Iminoaspartate => Quinolinate. Reaction R04292. No gene is listed for this step.
Step 3: Quinolinate => Nicotinate D-ribonucleotide. Reaction R03348 (QPRT), as in step 7 of module M00912.
Step 4: Nicotinate D-ribonucleotide => Deamino-NAD+. Reaction R03005 (NMNAT2, NMNAT1, NMNAT3), as in step 8 of module M00912.
Step 5: Deamino-NAD+ => NAD+. Reaction R00257 (NADSYN1), as in step 9 of module M00912.

[Lipoic acid biosynthesis, plants and bacteria, octanoyl-ACP => dihydrolipoyl-E2/H (module M00881, partly present)]
Step 1: Octanoyl-[acp] => [Lipoyl-carrier protein E2]-N6-octanoyl-L-lysine. Octanoyl-[acp] + Lipoyl-carrier protein E2 <=> [Lipoyl-carrier protein E2]-N6-octanoyl-L-lysine + Acyl-carrier protein (R12427, EC 2.3.1.181). Catalysed by lipoyltransferase 1: LIPT1.
Step 2: [Lipoyl-carrier protein E2]-N6-octanoyl-L-lysine => Enzyme N6-(dihydrolipoyl)lysine. [Lipoyl-carrier protein E2]-N6-octanoyl-L-lysine + [Fe-S] cluster scaffold protein carrying a [4Fe-4S]2+ cluster + 2 S-Adenosyl-L-methionine + 2 Reduced [2Fe-2S] ferredoxin + 8 H+ <=> Enzyme N6-(dihydrolipoyl)lysine + [Fe-S] cluster scaffold protein + 2 Hydrogen sulfide + 4 Fe2+ + 2 L-Methionine + 2 5'-Deoxyadenosine + 2 Oxidized [2Fe-2S] ferredoxin (R12423, EC 2.8.1.8). Catalysed by lipoyl synthase: LIAS.
Step 3: From the substrate of step 1: Octanoyl-[acp] => [Glycine cleavage system H]-N6-octanoyl-L-lysine. Reaction R12428 (LIPT2), as in step 1 of module M00883.
Step 4: [Glycine cleavage system H]-N6-octanoyl-L-lysine => Dihydrolipoylprotein. Reaction R12424 (LIAS), as in step 2 of module M00883.

[Further reactions]
  L-Glutamate => L-Glutamyl-tRNA(Glu). tRNA(Glu) + L-Glutamate + ATP <=> L-Glutamyl-tRNA(Glu) + Diphosphate + AMP (R05578, EC 6.1.1.17). Catalysed by glutamyl-tRNA synthetase: EARS2 (112399449); bifunctional glutamyl/prolyl-tRNA synthetase: EPRS1 (112403132).
  Malonyl-[acp] methyl ester => 3-Ketoglutaryl-[acp] methyl ester. Malonyl-[acp] methyl ester + Malonyl-[acyl-carrier protein] <=> 3-Ketoglutaryl-[acp] methyl ester + CO2 + Acyl-carrier protein (R10115, EC 2.3.1.179). Catalysed by 3-oxoacyl-[acyl-carrier-protein] synthase II: OXSM (112395107).
  Glutaryl-[acp] methyl ester => 3-Ketopimeloyl-[acp] methyl ester. Glutaryl-[acp] methyl ester + Malonyl-[acyl-carrier protein] <=> 3-Ketopimeloyl-[acp] methyl ester + CO2 + Acyl-carrier protein (R10119, EC 2.3.1.179). Catalysed by 3-oxoacyl-[acyl-carrier-protein] synthase II: OXSM.
  Riboflavin => FMN. ATP + Riboflavin <=> ADP + FMN (R00549, EC 2.7.1.26). Catalysed by riboflavin kinase: RFK (112395667).
  FMN => FAD. ATP + FMN <=> Diphosphate + FAD (R00161, EC 2.7.7.2). Catalysed by FAD synthetase: FLAD1 (112401799).
  5-Methoxy-2-methyl-3-(all-trans-polyprenyl)benzene-1,4-diol => 3-Demethylubiquinol. 5-Methoxy-2-methyl-3-(all-trans-polyprenyl)benzene-1,4-diol + Reduced acceptor + Oxygen <=> 3-Demethylubiquinol + Acceptor + H2O (R12067, EC 1.14.99.60). Catalysed by 3-demethoxyubiquinol 3-hydroxylase: COQ7.
  Cob(II)yrinate a,c diamide => Adenosyl cobyrinate a,c diamide. 2 ATP + 2 Cob(II)yrinate a,c diamide + [Reduced NADPH---hemoprotein reductase] <=> 2 Triphosphate + 2 Adenosyl cobyrinate a,c diamide + [Oxidized NADPH---hemoprotein reductase] (R12184, EC 2.5.1.17). Catalysed by cob(I)alamin adenosyltransferase: MMAB (112397384).
  D-Fructose 6-phosphate => D-Mannose 6-phosphate. D-Mannose 6-phosphate <=> D-Fructose 6-phosphate (R00772, EC 5.3.1.8). Catalysed by mannose-6-phosphate isomerase: MPI (112410937).
  D-Mannose 6-phosphate <=> D-Mannose 1-phosphate (R01818, EC 5.4.2.8). Catalysed by phosphomannomutase: 112392056, PMM1 (112394682).
  D-Mannose 1-phosphate => GDP-mannose. GTP + D-Mannose 1-phosphate <=> Diphosphate + GDP-mannose (R00885, EC 2.7.7.13). Catalysed by mannose-1-phosphate guanylyltransferase: GMPPB (112395148), GMPPA (112411893).
  Dihydropteroate => Dihydrofolate. ATP + Dihydropteroate + L-Glutamate <=> ADP + Orthophosphate + Dihydrofolate (R02237, EC 6.3.2.17). Catalysed by folylpolyglutamate synthase: FPGS (112411524).
  2-Oxo-3-hydroxy-4-phosphobutanoate <=> O-Phospho-4-hydroxy-L-threonine. O-Phospho-4-hydroxy-L-threonine + 2-Oxoglutarate <=> 2-Oxo-3-hydroxy-4-phosphobutanoate + L-Glutamate (R05085, EC 2.6.1.52). Catalysed by phosphoserine aminotransferase: 112395668.
  Pyridoxine phosphate => Pyridoxal phosphate. Pyridoxine phosphate + Oxygen <=> Hydrogen peroxide + Pyridoxal phosphate (R00278, EC 1.4.3.5). Catalysed by pyridoxamine 5'-phosphate oxidase: PNPO (112400092).
  Thiamin monophosphate => Thiamine. Thiamin monophosphate + H2O <=> Thiamine + Orthophosphate (R02135, EC 3.1.3.1). Catalysed by alkaline phosphatase: ALPI (112396725), ALPL (112414426).
  Thiamine => Thiamin diphosphate. ATP + Thiamine <=> AMP + Thiamin diphosphate (R00619, EC 2.7.6.2). Catalysed by thiamine pyrophosphokinase: TPK1 (112408450).
  L-Valine <=> 3-Methyl-2-oxobutanoic acid. L-Valine + 2-Oxoglutarate <=> 3-Methyl-2-oxobutanoic acid + L-Glutamate (R01214, EC 2.6.1.42). Catalysed by branched-chain amino acid aminotransferase: BCAT1 (112391780), BCAT2 (112415255).
  3-Aminopropanal => beta-Alanine. 3-Aminopropanal + NAD+ + H2O <=> beta-Alanine + NADH + H+ (R00904, EC 1.2.1.3). Catalysed by aldehyde dehydrogenase (NAD+): ALDH1B1 (112392656), ALDH2 (112397316), ALDH3A2 (112404531).
  7,8-Dihydroneopterin 3'-triphosphate => 7,8-Dihydroneopterin. 7,8-Dihydroneopterin 3'-triphosphate + 3 H2O <=> 7,8-Dihydroneopterin + 3 Orthophosphate (R04620, EC 3.1.3.1). Catalysed by alkaline phosphatase: ALPI, ALPL.
  Phylloquinol => Vitamin K1 epoxide. Gla protein + Vitamin K1 epoxide + H2O <=> Gla protein precursor + Phylloquinol + CO2 + Oxygen (R05144, EC 4.1.1.90). Catalysed by vitamin K-dependent gamma-carboxylase: GGCX (112398960).
  Vitamin K1 epoxide => Phylloquinone. Phylloquinone + Oxidized dithiothreitol + H2O <=> Vitamin K1 epoxide + Dithiothreitol (R03511, EC 1.17.4.4). Catalysed by vitamin-K-epoxide reductase (warfarin-sensitive): VKORC1L1 (112399250), VKORC1 (112399311).
  Phylloquinone => Phylloquinol. Phylloquinone + NADH + H+ <=> Phylloquinol + NAD+ (R03816, EC 1.6.5.2). Catalysed by NAD(P)H dehydrogenase (quinone): NQO1 (112411795).
  Heme => Heme O. Heme + H2O + trans,trans-Farnesyl diphosphate <=> Heme O + Diphosphate (R07411, EC 2.5.1.141). Catalysed by heme o synthase: COX10 (112404542).
  Heme O => Heme A. Heme O + H2O + 2 Acceptor <=> Heme A + 2 Reduced acceptor (R07412, EC 1.17.99.9). Catalysed by heme a synthase: COX15 (112393001).
  GTP => 7,8-Dihydroneopterin 3'-triphosphate. GTP + H2O <=> 7,8-Dihydroneopterin 3'-triphosphate + Formate (R00424, EC 3.5.4.16). Catalysed by GTP cyclohydrolase IA: GCH1 (112392867).
  7,8-Dihydroneopterin 3'-triphosphate => 6-Pyruvoyltetrahydropterin. 7,8-Dihydroneopterin 3'-triphosphate <=> 6-Pyruvoyltetrahydropterin + Triphosphate (R04286, EC 4.2.3.12). Catalysed by 6-pyruvoyltetrahydropterin/6-carboxytetrahydropterin synthase: PTS (112405715).
  6-Pyruvoyltetrahydropterin => Tetrahydrobiopterin. Tetrahydrobiopterin + 2 NADP+ <=> 6-Pyruvoyltetrahydropterin + 2 NADPH + 2 H+ (R08208, EC 1.1.1.153). Catalysed by sepiapterin reductase: SPR (112412329).
  Menaquinol => 2,3-Epoxymenaquinone. 2,3-Epoxymenaquinone + Gla protein + H2O <=> Menaquinol + Gla protein precursor + CO2 + Oxygen (R09991, EC 4.1.1.90). Catalysed by vitamin K-dependent gamma-carboxylase: GGCX.
  2,3-Epoxymenaquinone => Menaquinone. 2,3-Epoxymenaquinone + Dithiothreitol <=> Menaquinone + Oxidized dithiothreitol + H2O (R09992, EC 1.17.4.4). Catalysed by vitamin-K-epoxide reductase (warfarin-sensitive): VKORC1L1, VKORC1.
  Menaquinone => Menaquinol. Menaquinone + H+ + NADH <=> Menaquinol + NAD+ (R02964, EC 1.6.5.2). Catalysed by NAD(P)H dehydrogenase (quinone): NQO1.
  NAD+ => NADP+. ATP + NAD+ <=> ADP + NADP+ (R00104, EC 2.7.1.23). Catalysed by NAD+ kinase: NADK2 (112406013), NADK (112409854).
  Tetrahydrofolate <=> THF-L-glutamate. ATP + Tetrahydrofolate + L-Glutamate <=> ADP + Orthophosphate + THF-L-glutamate (R00942, EC 6.3.2.17). Catalysed by folylpolyglutamate synthase: FPGS.
  Enzyme N6-(dihydrolipoyl)lysine <=> Enzyme N6-(lipoyl)lysine. Enzyme N6-(dihydrolipoyl)lysine + NAD+ <=> Enzyme N6-(lipoyl)lysine + NADH + H+ (R07618, EC 1.8.1.4). Catalysed by dihydrolipoyl dehydrogenase: DLD (112397923).
  beta-Carotene => Retinal. beta-Carotene + Oxygen <=> 2 Retinal (R00032, EC 1.13.11.63). Catalysed by beta-carotene 15,15'-dioxygenase: BCO1 (112393471).
  Pyridoxal <=> Pyridoxal phosphate. Pyridoxal phosphate + H2O <=> Pyridoxal + Orthophosphate (R00173, EC 3.1.3.74). Catalysed by pyridoxal phosphatase: 112410833; pyridoxal phosphate phosphatase PHOSPHO2: 112392686, 112403696, PHOSPHO2 (112405966).
  Pyridoxal <=> Pyridoxal phosphate. ATP + Pyridoxal <=> ADP + Pyridoxal phosphate (R00174, EC 2.7.1.35). Catalysed by pyridoxine kinase: PDXK (112408639).
  L-Methionine => S-Adenosyl-L-methionine. Orthophosphate + Diphosphate + S-Adenosyl-L-methionine <=> ATP + L-Methionine + H2O (R00177, EC 2.5.1.6). Catalysed by S-adenosylmethionine synthetase: MAT1A (112396472), MAT2A (112398985), MAT2B (112405079).
  Nicotinate => Nicotinate D-ribonucleotide. Nicotinate D-ribonucleotide + Diphosphate + ADP + Orthophosphate <=> Nicotinate + 5-Phospho-alpha-D-ribose 1-diphosphate + ATP + H2O + H+ (R01724, EC 6.3.4.21). Catalysed by nicotinate phosphoribosyltransferase: NAPRT (112397179).
  Cob(I)alamin => Cobamide coenzyme. ATP + Cob(I)alamin <=> Triphosphate + Cobamide coenzyme (R01492, EC 2.5.1.17). Catalysed by cob(I)alamin adenosyltransferase: MMAB.
  Pyridoxine <=> Pyridoxine phosphate. ATP + Pyridoxine <=> ADP + Pyridoxine phosphate (R01909, EC 2.7.1.35). Catalysed by pyridoxine kinase: PDXK.
  Pyridoxine <=> Pyridoxine phosphate. Pyridoxine + Orthophosphate <=> Pyridoxine phosphate + H2O (R01911, EC 3.1.3.74). Catalysed by pyridoxal phosphatase: 112410833; pyridoxal phosphate phosphatase PHOSPHO2: 112392686, 112403696, PHOSPHO2.
  Retinol <=> Retinal. Retinol + NAD+ <=> Retinal + NADH + H+ (R02124, EC 1.1.1.105). Catalysed by 17beta-estradiol 17-dehydrogenase / all-trans-retinol dehydrogenase (NAD+) / 3alpha(17beta)-hydroxysteroid dehydrogenase (NAD+): HSD17B6 (112393956); all-trans-retinol dehydrogenase (NAD+): SDR16C5 (112398143).
  3-(4-Hydroxyphenyl)pyruvate => Homogentisate. 3-(4-Hydroxyphenyl)pyruvate + Oxygen <=> Homogentisate + CO2 (R02521, EC 1.13.11.27). Catalysed by 4-hydroxyphenylpyruvate dioxygenase: HPD (112408796).
  L-Cysteine => [Enzyme]-S-sulfanylcysteine. [Enzyme]-cysteine + L-Cysteine <=> [Enzyme]-S-sulfanylcysteine + L-Alanine (R07460, EC 2.8.1.7). Catalysed by cysteine desulfurase: NFS1 (112398579).
  Retinol <=> Retinal. Retinol + NADP+ <=> Retinal + NADPH + H+ (R08379, EC 1.1.1.300). Catalysed by short-chain dehydrogenase/reductase 3: DHRS3 (112402728); retinol dehydrogenase 11: RDH11 (112401175); retinol dehydrogenase 12: RDH12 (112411019); retinol dehydrogenase 13: RDH13 (112406423).
  THF-polyglutamate <=> THF-polyglutamate. ATP + THF-polyglutamate(n) + L-Glutamate <=> ADP + Orthophosphate + THF-polyglutamate(n+1) (R04241, EC 6.3.2.17). Catalysed by folylpolyglutamate synthase: FPGS.
  THF-polyglutamate => Tetrahydrofolate. THF-polyglutamate + (n-1) H2O <=> Tetrahydrofolate + (n-1) L-Glutamate (R04242, EC 3.4.19.9). Catalysed by gamma-glutamyl hydrolase: GGH (112398135).

[Modules complete in this genome]
  Ubiquinone biosynthesis, eukaryotes, 4-hydroxybenzoate + polyprenyl-PP => ubiquinone (M00128)
  Ascorbate biosynthesis, animals, glucose-1P => ascorbate (M00129)
  Adenine ribonucleotide biosynthesis, IMP => ADP,ATP (M00049)
  Pyrimidine ribonucleotide biosynthesis, UMP => UDP/UTP,CDP/CTP (M00052)
  C1-unit interconversion, eukaryotes (M00141)
  Glutathione biosynthesis, glutamate => glutathione (M00118)
  Coenzyme A biosynthesis, pantothenate => CoA (M00120)
  Heme biosynthesis, animals and fungi, glycine => heme (M00868)
  Tetrahydrobiopterin biosynthesis, GTP => BH4 (M00842)
  Lipoic acid biosynthesis, eukaryotes, octanoyl-ACP => dihydrolipoyl-H (M00882)
  Lipoic acid biosynthesis, animals and bacteria, octanoyl-ACP => dihydrolipoyl-H => dihydrolipoyl-E2 (M00883)
  Molybdenum cofactor biosynthesis, GTP => molybdenum cofactor (M00880)
  NAD biosynthesis, tryptophan => quinolinate => NAD (M00912)
